Fatty acid metabolism - Saccharolobus islandicus L.S.2.15
KEGG pathway sis01212
Organism: Saccharolobus islandicus L.S.2.15 (Prokaryotes > Archaea > Thermoproteota > Saccharolobus)
Derived from the reference map by orthology, which does not show that the pathway is active here.
Class: Pathway map

## beta-Oxidation (module M00087, partly present)
Step 1: Palmitoyl-CoA => trans-Hexadec-2-enoyl-CoA. Palmitoyl-CoA + FAD <=> trans-Hexadec-2-enoyl-CoA + FADH2 (R01279, EC 1.3.8.7). Catalysed by acyl-CoA dehydrogenase: LS215_2388.
Step 2: trans-Hexadec-2-enoyl-CoA <=> (S)-3-Hydroxyhexadecanoyl-CoA. (S)-3-Hydroxyhexadecanoyl-CoA <=> trans-Hexadec-2-enoyl-CoA + H2O (R04738, EC 4.2.1.17). Catalysed by enoyl-CoA hydratase: LS215_2850.
Step 3: (S)-3-Hydroxyhexadecanoyl-CoA <=> 3-Oxopalmitoyl-CoA. Reaction R04737. No gene is listed for this step.
Step 4: 3-Oxopalmitoyl-CoA <=> Tetradecanoyl-CoA + Acetyl-CoA. Tetradecanoyl-CoA + Acetyl-CoA <=> CoA + 3-Oxopalmitoyl-CoA (R03991, EC 2.3.1.16). Catalysed by acetyl-CoA acyltransferase: LS215_0316.
Step 5: Tetradecanoyl-CoA => trans-Tetradec-2-enoyl-CoA. Tetradecanoyl-CoA + FAD <=> trans-Tetradec-2-enoyl-CoA + FADH2 (R03990, EC 1.3.8.7). Catalysed by acyl-CoA dehydrogenase: LS215_2388.
Step 6: trans-Tetradec-2-enoyl-CoA <=> (S)-3-Hydroxytetradecanoyl-CoA. (S)-3-Hydroxytetradecanoyl-CoA <=> trans-Tetradec-2-enoyl-CoA + H2O (R04740, EC 4.2.1.17). Catalysed by enoyl-CoA hydratase: LS215_2850.
Step 7: (S)-3-Hydroxytetradecanoyl-CoA <=> 3-Oxotetradecanoyl-CoA. Reaction R04739. No gene is listed for this step.
Step 8: 3-Oxotetradecanoyl-CoA <=> Lauroyl-CoA + Acetyl-CoA. Lauroyl-CoA + Acetyl-CoA <=> CoA + 3-Oxotetradecanoyl-CoA (R03858, EC 2.3.1.16). Catalysed by acetyl-CoA acyltransferase: LS215_0316.
Step 9: Lauroyl-CoA => 2-trans-Dodecenoyl-CoA. Lauroyl-CoA + FAD <=> 2-trans-Dodecenoyl-CoA + FADH2 (R03857, EC 1.3.8.7). Catalysed by acyl-CoA dehydrogenase: LS215_2388.
Step 10: 2-trans-Dodecenoyl-CoA <=> (S)-3-Hydroxydodecanoyl-CoA. (S)-3-Hydroxydodecanoyl-CoA <=> 2-trans-Dodecenoyl-CoA + H2O (R04170, EC 4.2.1.17). Catalysed by enoyl-CoA hydratase: LS215_2850.
Step 11: (S)-3-Hydroxydodecanoyl-CoA <=> 3-Oxododecanoyl-CoA. Reaction R04741. No gene is listed for this step.
Step 12: 3-Oxododecanoyl-CoA <=> Decanoyl-CoA + Acetyl-CoA. Decanoyl-CoA + Acetyl-CoA <=> CoA + 3-Oxododecanoyl-CoA (R04742, EC 2.3.1.16). Catalysed by acetyl-CoA acyltransferase: LS215_0316.
Step 13: Decanoyl-CoA => trans-Dec-2-enoyl-CoA. Decanoyl-CoA + FAD <=> trans-Dec-2-enoyl-CoA + FADH2 (R04754, EC 1.3.8.7). Catalysed by acyl-CoA dehydrogenase: LS215_2388.
Step 14: trans-Dec-2-enoyl-CoA <=> (S)-Hydroxydecanoyl-CoA. (S)-Hydroxydecanoyl-CoA <=> trans-Dec-2-enoyl-CoA + H2O (R04744, EC 4.2.1.17). Catalysed by enoyl-CoA hydratase: LS215_2850.
Step 15: (S)-Hydroxydecanoyl-CoA <=> 3-Oxodecanoyl-CoA. Reaction R04743. No gene is listed for this step.
Step 16: 3-Oxodecanoyl-CoA <=> Octanoyl-CoA + Acetyl-CoA. Octanoyl-CoA + Acetyl-CoA <=> CoA + 3-Oxodecanoyl-CoA (R03778, EC 2.3.1.16). Catalysed by acetyl-CoA acyltransferase: LS215_0316.
Step 17: Octanoyl-CoA => trans-Oct-2-enoyl-CoA. Octanoyl-CoA + FAD <=> trans-Oct-2-enoyl-CoA + FADH2 (R03777, EC 1.3.8.7). Catalysed by acyl-CoA dehydrogenase: LS215_2388.
Step 18: trans-Oct-2-enoyl-CoA <=> (S)-3-Hydroxyoctanoyl-CoA. (S)-3-Hydroxyoctanoyl-CoA <=> trans-Oct-2-enoyl-CoA + H2O (R04746, EC 4.2.1.17). Catalysed by enoyl-CoA hydratase: LS215_2850.
Step 19: (S)-3-Hydroxyoctanoyl-CoA <=> 3-Oxooctanoyl-CoA. Reaction R04745. No gene is listed for this step.
Step 20: 3-Oxooctanoyl-CoA <=> Hexanoyl-CoA + Acetyl-CoA. Hexanoyl-CoA + Acetyl-CoA <=> CoA + 3-Oxooctanoyl-CoA (R04747, EC 2.3.1.16). Catalysed by acetyl-CoA acyltransferase: LS215_0316.
Step 21: Hexanoyl-CoA => trans-Hex-2-enoyl-CoA. Hexanoyl-CoA + FAD <=> trans-Hex-2-enoyl-CoA + FADH2 (R04751, EC 1.3.8.7). Catalysed by acyl-CoA dehydrogenase: LS215_2388.
Step 22: trans-Hex-2-enoyl-CoA <=> (S)-Hydroxyhexanoyl-CoA. (S)-Hydroxyhexanoyl-CoA <=> trans-Hex-2-enoyl-CoA + H2O (R04749, EC 4.2.1.17). Catalysed by enoyl-CoA hydratase: LS215_2850.
Step 23: (S)-Hydroxyhexanoyl-CoA <=> 3-Oxohexanoyl-CoA. Reaction R04748. No gene is listed for this step.
Step 24: 3-Oxohexanoyl-CoA <=> Butanoyl-CoA + Acetyl-CoA. Acetyl-CoA + Butanoyl-CoA <=> CoA + 3-Oxohexanoyl-CoA (R01177, EC 2.3.1.16, 2.3.1.9). Catalysed by acetyl-CoA C-acetyltransferase: LS215_0204, LS215_0791, LS215_0943, LS215_0944, LS215_1694, LS215_2607, LS215_2780, LS215_2849; acetyl-CoA acyltransferase: LS215_0316.
Step 25: Butanoyl-CoA <=> Crotonoyl-CoA. Butanoyl-CoA + FAD <=> FADH2 + Crotonoyl-CoA (R01175, EC 1.3.8.7). Catalysed by acyl-CoA dehydrogenase: LS215_2388.
Step 26: Crotonoyl-CoA <=> (S)-3-Hydroxybutanoyl-CoA. (S)-3-Hydroxybutanoyl-CoA <=> Crotonoyl-CoA + H2O (R03026, EC 4.2.1.17). Catalysed by enoyl-CoA hydratase: LS215_2850.
Step 27: (S)-3-Hydroxybutanoyl-CoA <=> Acetoacetyl-CoA. Reaction R01975. No gene is listed for this step.
Step 28: Acetoacetyl-CoA <=> Acetyl-CoA. 2 Acetyl-CoA <=> CoA + Acetoacetyl-CoA (R00238, EC 2.3.1.16, 2.3.1.9). Catalysed by acetyl-CoA C-acetyltransferase: LS215_0204, LS215_0791, LS215_0943, LS215_0944, LS215_1694, LS215_2607, LS215_2780, LS215_2849; acetyl-CoA acyltransferase: LS215_0316.

## Further reactions
* Acetoacetyl-[acp] => (3R)-3-Hydroxybutanoyl-[acyl-carrier protein]. (3R)-3-Hydroxybutanoyl-[acyl-carrier protein] + NADP+ <=> Acetoacetyl-[acp] + NADPH + H+ (R04533, EC 1.1.1.100). Catalysed by 3-oxoacyl-[acyl-carrier protein] reductase: LS215_0086, LS215_0100, LS215_0319, LS215_1336, LS215_2416.
* 3-Oxohexanoyl-[acp] => (3R)-3-Hydroxyhexanoyl-[acyl-carrier protein]. (3R)-3-Hydroxyhexanoyl-[acyl-carrier protein] + NADP+ <=> 3-Oxohexanoyl-[acp] + NADPH + H+ (R04953, EC 1.1.1.100). Catalysed by 3-oxoacyl-[acyl-carrier protein] reductase: LS215_0086, LS215_0100, LS215_0319, LS215_1336, LS215_2416.
* 3-Oxooctanoyl-[acp] => (3R)-3-Hydroxyoctanoyl-[acyl-carrier protein]. (3R)-3-Hydroxyoctanoyl-[acyl-carrier protein] + NADP+ <=> 3-Oxooctanoyl-[acp] + NADPH + H+ (R04536, EC 1.1.1.100). Catalysed by 3-oxoacyl-[acyl-carrier protein] reductase: LS215_0086, LS215_0100, LS215_0319, LS215_1336, LS215_2416.
* 3-Oxodecanoyl-[acp] => (3R)-3-Hydroxydecanoyl-[acyl-carrier protein]. (3R)-3-Hydroxydecanoyl-[acyl-carrier protein] + NADP+ <=> 3-Oxodecanoyl-[acp] + NADPH (R04534, EC 1.1.1.100). Catalysed by 3-oxoacyl-[acyl-carrier protein] reductase: LS215_0086, LS215_0100, LS215_0319, LS215_1336, LS215_2416.
* 3-Oxododecanoyl-[acp] => (3R)-3-Hydroxydodecanoyl-[acyl-carrier protein]. (3R)-3-Hydroxydodecanoyl-[acyl-carrier protein] + NADP+ <=> 3-Oxododecanoyl-[acp] + NADPH + H+ (R04964, EC 1.1.1.100). Catalysed by 3-oxoacyl-[acyl-carrier protein] reductase: LS215_0086, LS215_0100, LS215_0319, LS215_1336, LS215_2416.
* 3-Oxotetradecanoyl-[acp] => (3R)-3-Hydroxytetradecanoyl-[acyl-carrier protein]. (3R)-3-Hydroxytetradecanoyl-[acyl-carrier protein] + NADP+ <=> 3-Oxotetradecanoyl-[acp] + NADPH + H+ (R04566, EC 1.1.1.100). Catalysed by 3-oxoacyl-[acyl-carrier protein] reductase: LS215_0086, LS215_0100, LS215_0319, LS215_1336, LS215_2416.
* 3-Oxohexadecanoyl-[acp] => (3R)-3-Hydroxypalmitoyl-[acyl-carrier protein]. (3R)-3-Hydroxypalmitoyl-[acyl-carrier protein] + NADP+ <=> 3-Oxohexadecanoyl-[acp] + NADPH + H+ (R04543, EC 1.1.1.100). Catalysed by 3-oxoacyl-[acyl-carrier protein] reductase: LS215_0086, LS215_0100, LS215_0319, LS215_1336, LS215_2416.
* Hexadecanoic acid => Palmitoyl-CoA. ATP + Hexadecanoic acid + CoA <=> AMP + Palmitoyl-CoA + Diphosphate (R01280, EC 6.2.1.3). Catalysed by long-chain-fatty-acid---CoA ligase: LS215_0761, LS215_0805, LS215_1874, LS215_2467.
* 3-Oxostearoyl-[acp] => (3R)-3-Hydroxyoctadecanoyl-[acyl-carrier protein]. 3-Oxostearoyl-[acp] + NADPH + H+ <=> (3R)-3-Hydroxyoctadecanoyl-[acyl-carrier protein] + NADP+ (R07763, EC 1.1.1.100). Catalysed by 3-oxoacyl-[acyl-carrier protein] reductase: LS215_0086, LS215_0100, LS215_0319, LS215_1336, LS215_2416.

## Modules complete in this genome
* beta-Oxidation, acyl-CoA synthesis (M00086)
